Transport, ER to ER membrane in Yarrowia lipolytica
Subsystem of Genome-scale model of Yarrowia lipolytica W29 (yhong075-sketch/iyali26_gem), a genome-scale metabolic model of Yarrowia lipolytica. It holds 4 reactions.

- lignoceric acid [endosomal membrane] <=> lignoceric acid [endoplasmic reticulum]. lignoceric acid transport, ER membrane-ER, no gene assigned.
- cerotic acid [endosomal membrane] <=> cerotic acid [endoplasmic reticulum]. cerotic acid transport, ER membrane-ER, no gene assigned.
- ergosterol [endoplasmic reticulum] <=> ergosterol [endosomal membrane]. ergosterol transport, ER-ER membrane, no gene assigned.
- phosphate [endoplasmic reticulum] => phosphate [endosomal membrane]. phosphate transport, ER-ER membrane, no gene assigned.